# Biosynthesis of secondary metabolites - Zobellella sp. An-6
KEGG pathway zon01110
Organism: Zobellella sp. An-6 (Prokaryotes > Bacteria > other Gammaproteobacteria > Aeromonadales)
The steps and any description are KEGG's general ones. This genome's genes are matched to them by orthology.
Only part of this genome's gene assignments is listed here.
Class: Pathway map

Threonine biosynthesis, aspartate => homoserine => threonine (module M00018, partly present)
(1) L-Aspartate <=> 4-Phospho-L-aspartate. ATP + L-Aspartate <=> ADP + 4-Phospho-L-aspartate (R00480, EC 2.7.2.4). Catalysed by bifunctional aspartokinase / homoserine dehydrogenase 1: thrA (ACT7DK_14200).
(2) 4-Phospho-L-aspartate <=> L-Aspartate 4-semialdehyde. L-Aspartate 4-semialdehyde + Orthophosphate + NADP+ <=> 4-Phospho-L-aspartate + NADPH + H+ (R02291, EC 1.2.1.11). Catalysed by aspartate-semialdehyde dehydrogenase: asd (ACT7DK_04350).
(3) L-Aspartate 4-semialdehyde <=> L-Homoserine. L-Homoserine + NAD+ <=> L-Aspartate 4-semialdehyde + NADH + H+ (R01773, EC 1.1.1.3). Catalysed by bifunctional aspartokinase / homoserine dehydrogenase 1: thrA. Alternatively: L-Homoserine + NADP+ <=> L-Aspartate 4-semialdehyde + NADPH + H+ (R01775, EC 1.1.1.3). Catalysed by bifunctional aspartokinase / homoserine dehydrogenase 1: thrA.
(4) L-Homoserine <=> O-Phospho-L-homoserine. Reaction R01771.
(5) O-Phospho-L-homoserine <=> L-Threonine. Reaction R01466.

Further reactions
3-Oxo-OPC8-CoA <=> OPC6-CoA. OPC6-CoA + Acetyl-CoA <=> CoA + 3-Oxo-OPC8-CoA (R07891, EC 2.3.1.16). Catalysed by acetyl-CoA acyltransferase: fadA (ACT7DK_19640).
3-Oxo-OPC6-CoA <=> OPC4-CoA. OPC4-CoA + Acetyl-CoA <=> CoA + 3-Oxo-OPC6-CoA (R07895, EC 2.3.1.16). Catalysed by acetyl-CoA acyltransferase: fadA.
3-Oxo-OPC4-CoA <=> (+)-7-Isojasmonic acid CoA. (+)-7-Isojasmonic acid CoA + Acetyl-CoA <=> CoA + 3-Oxo-OPC4-CoA (R07899, EC 2.3.1.16). Catalysed by acetyl-CoA acyltransferase: fadA.
Acetyl-CoA <=> Acetoacetyl-CoA. 2 Acetyl-CoA <=> CoA + Acetoacetyl-CoA (R00238, EC 2.3.1.16). Catalysed by acetyl-CoA acyltransferase: fadA.
D-erythro-1-(Imidazol-4-yl)glycerol 3-phosphate <=> 3-(Imidazol-4-yl)-2-oxopropyl phosphate. D-erythro-1-(Imidazol-4-yl)glycerol 3-phosphate <=> 3-(Imidazol-4-yl)-2-oxopropyl phosphate + H2O (R03457, EC 4.2.1.19). Catalysed by imidazoleglycerol-phosphate dehydratase / histidinol-phosphatase: hisB (ACT7DK_09390).
3-(Imidazol-4-yl)-2-oxopropyl phosphate <=> L-Histidinol phosphate. L-Histidinol phosphate + 2-Oxoglutarate <=> 3-(Imidazol-4-yl)-2-oxopropyl phosphate + L-Glutamate (R03243, EC 2.6.1.9). Catalysed by histidinol-phosphate aminotransferase: hisC (ACT7DK_09395), hisC (ACT7DK_11500).
L-Histidinol phosphate <=> L-Histidinol. L-Histidinol phosphate + H2O <=> L-Histidinol + Orthophosphate (R03013, EC 3.1.3.15). Catalysed by imidazoleglycerol-phosphate dehydratase / histidinol-phosphatase: hisB.
L-Glutamate <=> L-Glutamyl-tRNA(Glu). tRNA(Glu) + L-Glutamate + ATP <=> L-Glutamyl-tRNA(Glu) + Diphosphate + AMP (R05578, EC 6.1.1.17). Catalysed by glutamyl-tRNA synthetase: gltX (ACT7DK_03955).
L-Glutamyl-tRNA(Glu) <=> (S)-4-Amino-5-oxopentanoate. L-Glutamyl-tRNA(Glu) + NADPH + H+ <=> (S)-4-Amino-5-oxopentanoate + tRNA(Glu) + NADP+ (R04109, EC 1.2.1.70). Catalysed by glutamyl-tRNA reductase: hemA (ACT7DK_14260).
Uroporphyrinogen III <=> Coproporphyrinogen III. Uroporphyrinogen III <=> Coproporphyrinogen III + 4 CO2 (R03197, EC 4.1.1.37). Catalysed by uroporphyrinogen decarboxylase: hemE (ACT7DK_14970).
Glycine <=> Ammonia. Glycine + Tetrahydrofolate + NAD+ <=> 5,10-Methylenetetrahydrofolate + Ammonia + CO2 + NADH + H+ (R01221, EC 1.4.1.27). Catalysed by dihydrolipoyl dehydrogenase: lpdA (ACT7DK_03055); glycine cleavage system T protein (aminomethyltransferase): gcvT (ACT7DK_07220).
GTP <=> 2,5-Diamino-6-(5-phospho-D-ribosylamino)pyrimidin-4(3H)-one. GTP + 4 H2O <=> Formate + 2,5-Diamino-6-(5-phospho-D-ribosylamino)pyrimidin-4(3H)-one + 2 Orthophosphate (R00425, EC 3.5.4.25). Catalysed by 3,4-dihydroxy 2-butanone 4-phosphate synthase / GTP cyclohydrolase II: ribBA (ACT7DK_04235).
D-Ribulose 5-phosphate <=> L-3,4-Dihydroxybutan-2-one 4-phosphate. D-Ribulose 5-phosphate <=> L-3,4-Dihydroxybutan-2-one 4-phosphate + Formate (R07281, EC 4.1.99.12). Catalysed by 3,4-dihydroxy 2-butanone 4-phosphate synthase / GTP cyclohydrolase II: ribBA.
L-Methionine <=> S-Adenosyl-L-methionine. Orthophosphate + Diphosphate + S-Adenosyl-L-methionine <=> ATP + L-Methionine + H2O (R00177, EC 2.5.1.6). Catalysed by S-adenosylmethionine synthetase: metK (ACT7DK_13640).
(2S,4S)-4-Hydroxy-2,3,4,5-tetrahydrodipicolinate <=> 2,3,4,5-Tetrahydrodipicolinate. 2,3,4,5-Tetrahydrodipicolinate + NAD+ + H2O <=> (2S,4S)-4-Hydroxy-2,3,4,5-tetrahydrodipicolinate + NADH + H+ (R04198, EC 1.17.1.8). Catalysed by 4-hydroxy-tetrahydrodipicolinate reductase: dapB (ACT7DK_13695).
(2S,4S)-4-Hydroxy-2,3,4,5-tetrahydrodipicolinate <=> 2,3,4,5-Tetrahydrodipicolinate. 2,3,4,5-Tetrahydrodipicolinate + NADP+ + H2O <=> (2S,4S)-4-Hydroxy-2,3,4,5-tetrahydrodipicolinate + NADPH + H+ (R04199, EC 1.17.1.8). Catalysed by 4-hydroxy-tetrahydrodipicolinate reductase: dapB.
2-Dehydro-3-deoxy-D-arabino-heptonate 7-phosphate <=> 3-Dehydroquinate. 2-Dehydro-3-deoxy-D-arabino-heptonate 7-phosphate <=> 3-Dehydroquinate + Orthophosphate (R03083, EC 4.2.3.4). Catalysed by 3-dehydroquinate synthase: aroB (ACT7DK_16475).
Citrate <=> cis-Aconitate. Citrate <=> cis-Aconitate + H2O (R01325, EC 4.2.1.3). Catalysed by aconitate hydratase 2 / 2-methylisocitrate dehydratase: acnB (ACT7DK_03075), acnB (ACT7DK_05115).
cis-Aconitate <=> Isocitrate. Isocitrate <=> cis-Aconitate + H2O (R01900, EC 4.2.1.3). Catalysed by aconitate hydratase 2 / 2-methylisocitrate dehydratase: acnB.
L-Glutamine <=> Carbamoyl phosphate. 2 ATP + L-Glutamine + HCO3- + H2O <=> 2 ADP + Orthophosphate + L-Glutamate + Carbamoyl phosphate (R00575, EC 6.3.5.5). Catalysed by carbamoyl-phosphate synthase large subunit: carB (ACT7DK_13685); carbamoyl-phosphate synthase small subunit: carA (ACT7DK_13690).
Phenylpyruvate <=> L-Phenylalanine. L-Phenylalanine + 2-Oxoglutarate <=> Phenylpyruvate + L-Glutamate (R00694, EC 2.6.1.9). Catalysed by histidinol-phosphate aminotransferase: hisC.
L-Glutamate + L-Cysteine => gamma-L-Glutamyl-L-cysteine. ATP + L-Glutamate + L-Cysteine <=> ADP + Orthophosphate + gamma-L-Glutamyl-L-cysteine (R00894, EC 6.3.2.2). Catalysed by glutamate---cysteine ligase: gshA (ACT7DK_03830).
Acetyl-CoA <=> Malonyl-CoA. ATP + Acetyl-CoA + HCO3- <=> ADP + Orthophosphate + Malonyl-CoA (R00742, EC 6.4.1.2). Catalysed by acetyl-CoA carboxylase, biotin carboxylase subunit: accC (ACT7DK_04170).
Acetate <=> Acetyl-CoA. ATP + Acetate + CoA <=> AMP + Diphosphate + Acetyl-CoA (R00235, EC 6.2.1.1). Catalysed by acetyl-CoA synthetase: acs (ACT7DK_04185), acsA (ACT7DK_11195).
Propanoyl-CoA + Acetyl-CoA <=> 2-Methylacetoacetyl-CoA. Propanoyl-CoA + Acetyl-CoA <=> CoA + 2-Methylacetoacetyl-CoA (R00927, EC 2.3.1.16). Catalysed by acetyl-CoA acyltransferase: fadA.
Pyruvate <=> Phosphoenolpyruvate. ATP + Pyruvate <=> ADP + Phosphoenolpyruvate (R00200, EC 2.7.1.40). Catalysed by pyruvate kinase: pyk (ACT7DK_08505).
Pyruvate <=> Acetyl-CoA. Pyruvate + CoA + NAD+ <=> Acetyl-CoA + CO2 + NADH + H+ (R00209, EC 1.2.1.104). Catalysed by dihydrolipoyl dehydrogenase: lpdA.
Sinapyl alcohol <=> Syringyl lignin (R03919, EC 1.11.1.21). Catalysed by catalase-peroxidase: katG (ACT7DK_00200).
L-Tyrosine <=> 3-(4-Hydroxyphenyl)pyruvate. L-Tyrosine + 2-Oxoglutarate <=> 3-(4-Hydroxyphenyl)pyruvate + L-Glutamate (R00734, EC 2.6.1.9). Catalysed by histidinol-phosphate aminotransferase: hisC.
Coniferyl alcohol <=> Guaiacyl lignin (R02596, EC 1.11.1.21). Catalysed by catalase-peroxidase: katG.
4-Coumaryl alcohol <=> p-Hydroxyphenyl lignin (R04007, EC 1.11.1.21). Catalysed by catalase-peroxidase: katG.
2-Oxoglutarate <=> Succinyl-CoA. 2-Oxoglutarate + CoA + NAD+ <=> Succinyl-CoA + CO2 + NADH + H+ (R08549, EC 1.2.1.105). Catalysed by dihydrolipoyl dehydrogenase: lpdA.
Uroporphyrinogen I <=> Coproporphyrinogen I. Uroporphyrinogen I <=> Coproporphyrinogen I + 4 CO2 (R04972, EC 4.1.1.37). Catalysed by uroporphyrinogen decarboxylase: hemE.
L-Serine <=> Pyruvate. L-Serine <=> Pyruvate + Ammonia (R00220, EC 4.3.1.19). Catalysed by threonine dehydratase: ilvA (ACT7DK_00295), eutB (ACT7DK_03425).
L-Homocysteine <=> L-Methionine. S-Methyl-L-methionine + L-Homocysteine <=> 2 L-Methionine (R11063, EC 2.1.1.10). Catalysed by homocysteine S-methyltransferase: mmuM (ACT7DK_14230).
Ammonia <=> L-Glutamine. L-Glutamine + H2O <=> L-Glutamate + Ammonia (R00256, EC 6.3.5.5). Catalysed by carbamoyl-phosphate synthase large subunit: carB; carbamoyl-phosphate synthase small subunit: carA.
L-Proline <=> (S)-1-Pyrroline-5-carboxylate. L-Proline + Quinone <=> (S)-1-Pyrroline-5-carboxylate + Hydroquinone (R01253, EC 1.5.5.2). Catalysed by RHH-type transcriptional regulator, proline utilization regulon repressor / proline dehydrogenase / delta 1-pyrroline-5-carboxylate dehydrogenase: putA (ACT7DK_16850).
D-Glyceraldehyde 3-phosphate <=> 3-Phospho-D-glyceroyl phosphate. D-Glyceraldehyde 3-phosphate + Orthophosphate + NAD+ <=> 3-Phospho-D-glyceroyl phosphate + NADH + H+ (R01061, EC 1.2.1.12). Catalysed by glyceraldehyde 3-phosphate dehydrogenase (phosphorylating): gapA (ACT7DK_13815).
2-Oxoadipate <=> Glutaryl-CoA. 2-Oxoadipate + CoA + NAD+ <=> Glutaryl-CoA + CO2 + NADH + H+ (R01933, EC 1.2.1.-). Catalysed by dihydrolipoyl dehydrogenase: lpdA.
Isocitrate <=> Oxalosuccinate. Isocitrate + NADP+ <=> Oxalosuccinate + NADPH + H+ (R01899, EC 1.1.1.42). Catalysed by isocitrate dehydrogenase: icd (ACT7DK_06250).
Oxalosuccinate <=> 2-Oxoglutarate. Oxalosuccinate <=> 2-Oxoglutarate + CO2 (R00268, EC 1.1.1.42). Catalysed by isocitrate dehydrogenase: icd.
D-Glucose 1-phosphate <=> alpha-D-Glucose 6-phosphate (R00959, EC 5.4.2.2). Catalysed by phosphoglucomutase: pgm (ACT7DK_11320).
D-Glucose 1-phosphate <=> D-Glucose 6-phosphate (R08639, EC 5.4.2.2). Catalysed by phosphoglucomutase: pgm.
D-Gluconic acid <=> 6-Phospho-D-gluconate. ATP + D-Gluconic acid <=> ADP + 6-Phospho-D-gluconate (R01737, EC 2.7.1.12). Catalysed by gluconokinase: ACT7DK_16795.
Succinate <=> Succinyl-CoA. ATP + Succinate + CoA <=> ADP + Orthophosphate + Succinyl-CoA (R00405, EC 6.2.1.5). Catalysed by succinyl-CoA synthetase alpha subunit: sucD (ACT7DK_07900); succinyl-CoA synthetase beta subunit: sucC (ACT7DK_07895).
L-Threonine <=> 2-Oxobutanoate. L-Threonine <=> 2-Oxobutanoate + Ammonia (R00996, EC 4.3.1.19). Catalysed by threonine dehydratase: ilvA, eutB.
IMP <=> 1-(5'-Phosphoribosyl)-5-formamido-4-imidazolecarboxamide. IMP + H2O <=> 1-(5'-Phosphoribosyl)-5-formamido-4-imidazolecarboxamide (R01127, EC 3.5.4.10). Catalysed by phosphoribosylaminoimidazolecarboxamide formyltransferase / IMP cyclohydrolase: purH (ACT7DK_14835).
Xanthosine 5'-phosphate <=> Xanthine. Xanthosine 5'-phosphate + Diphosphate <=> Xanthine + 5-Phospho-alpha-D-ribose 1-diphosphate (R02142, EC 2.4.2.8). Catalysed by hypoxanthine phosphoribosyltransferase: hpt (ACT7DK_17895).
Sulfate <=> Adenylyl sulfate. ATP + Sulfate <=> Diphosphate + Adenylyl sulfate (R00529, EC 2.7.7.4). Catalysed by sulfate adenylyltransferase subunit 2: cysD (ACT7DK_08685).
Ethanol <=> Acetaldehyde. Ethanol + NAD+ <=> Acetaldehyde + NADH + H+ (R00754, EC 1.1.1.1). Catalysed by acetaldehyde dehydrogenase / alcohol dehydrogenase: adhE (ACT7DK_13545).
5'-Phosphoribosyl-N-formylglycinamide <=> 2-(Formamido)-N1-(5'-phosphoribosyl)acetamidine. ATP + 5'-Phosphoribosyl-N-formylglycinamide + L-Glutamine + H2O <=> ADP + Orthophosphate + 2-(Formamido)-N1-(5'-phosphoribosyl)acetamidine + L-Glutamate (R04463, EC 6.3.5.3). Catalysed by phosphoribosylformylglycinamidine synthase: purL (ACT7DK_13970).
2-(Formamido)-N1-(5'-phosphoribosyl)acetamidine <=> Aminoimidazole ribotide. ATP + 2-(Formamido)-N1-(5'-phosphoribosyl)acetamidine <=> ADP + Orthophosphate + Aminoimidazole ribotide (R04208, EC 6.3.3.1). Catalysed by phosphoribosylformylglycinamidine cyclo-ligase: purM (ACT7DK_06560).
1-(5'-Phosphoribosyl)-5-amino-4-imidazolecarboxamide <=> 1-(5'-Phosphoribosyl)-5-formamido-4-imidazolecarboxamide. 10-Formyltetrahydrofolate + 1-(5'-Phosphoribosyl)-5-amino-4-imidazolecarboxamide <=> Tetrahydrofolate + 1-(5'-Phosphoribosyl)-5-formamido-4-imidazolecarboxamide (R04560, EC 2.1.2.3). Catalysed by phosphoribosylaminoimidazolecarboxamide formyltransferase / IMP cyclohydrolase: purH.
(S)-3-Methyl-2-oxopentanoic acid + Enzyme N6-(lipoyl)lysine <=> [Dihydrolipoyllysine-residue (2-methylpropanoyl)transferase] S-(2-methylbutanoyl)dihydrolipoyllysine + CO2 (R04225, EC 1.2.4.4). Catalysed by 2-oxoisovalerate dehydrogenase E1 component subunit alpha: ACT7DK_14160.
Enzyme N6-(dihydrolipoyl)lysine + NAD+ <=> Enzyme N6-(lipoyl)lysine + NADH + H+ (R07618, EC 1.8.1.4). Catalysed by dihydrolipoyl dehydrogenase: lpdA.

Other genes on the map
aguB (ACT7DK_08545): N-carbamoylputrescine amidase [K12251; EC 3.5.1.53]
